allantoin degradation IV (anaerobic) in an organism or community that the file does not name
Subsystem of 2_gapfilling_blastp (AuReMe/MeneVal), a genome-scale metabolic model of an organism or community that the file does not name. It holds 4 reactions and 9 genes.

- (S)-ureidoglycolate + NAD(P)+ → N-carbamoyl-2-oxoglycine + NAD(P)H + H+ in the cytosol. Ureidoglycolate dehydrogenase, encoded by (c0631) or (c3753).
- ATP + carbamate ⇌ carbamoyl phosphate + ADP in the cytosol. Carbamate kinase, encoded by (c3452) or (c0444) or (c0041) or (c0635) or (c0040) or (c5349) or (c4764).
- carbamate + 2 H+ → CO2 + ammonium in the cytosol. cyanase, no gene assigned.
- NAD+ + (S)-ureidoglycolate → N-carbamoyl-2-oxoglycine + H+ + NADH in the cytosol. Ureidoglycolate dehydrogenase, encoded by (c0631) or (c3753).

Genes: c0631, c3753, c3452, c0444, c0041, c0635, c0040, c5349, c4764